Glyoxylate and dicarboxylate metabolism in Methanotorris igneus (strain DSM 5666 / JCM 11834 / Kol 5)
Subsystem of Path2Models BMID000000141966, a genome-scale metabolic model of Methanotorris igneus (strain DSM 5666 / JCM 11834 / Kol 5). It holds 9 reactions and 13 genes.
The model assigns no subsystems; reactions are grouped by the KEGG pathway of their KEGG reaction, so a group may be only a fragment of its pathway. Arrows are two-way because the pipeline did not curate directions.

1. Acetyl-CoA:acetyl-CoA C-acetyltransferase (MNXR341_i), EC 2.3.1.16, 2.3.1.9
   CoA + acetoacetyl-CoA(4-) <=> 2 acetyl-CoA(4-)  (intracellular)
   Genes: METIG_RS07300

2. acetyl-CoA:oxaloacetate C-acetyltransferase (thioester-hydrolysing) (MNXR1298_i), EC 2.3.3.1, 2.3.3.3, 4.1.3.7
   H2O + acetyl-CoA(4-) + oxaloacetate <=> H(+) + CoA + citrate  (intracellular)

3. citrate hydro-lyase (cis-aconitate-forming) (MNXR443_i), EC 4.2.1.3, 4.2.1.4
   H2O + cis-aconitate(3-) <=> citrate  (intracellular)
   Genes: MetaCyc_GIW6_814_MONOMER

4. L-Glutamate:ammonia ligase (ADP-forming) (MNXR32767_i), EC 6.3.1.2
   H(+) + L-glutamine zwitterion + ADP + phosphate <=> NH4(+) + ATP + L-glutamate  (intracellular)
   Genes: glnA or MetaCyc_GIW6_1404_MONOMER

5. D-Ribulose 1,5-bisphosphate oxygenase (MNXR13127_i), EC 4.1.1.-, 4.1.1.39
   2 H(+) + 3-phospho-D-glycerate + 2-phosphonatoglycolate(3-) <=> D-ribulose 1,5-bisphosphate(4-) + dioxygen  (intracellular)
   Genes: rbcL

6. (S)-malate:NAD+ oxidoreductase (MNXR3464_i), EC 1.1.1.299, 1.1.1.37, 1.1.1.38
   H(+) + NADH(2-) + oxaloacetate <=> NAD(+) + (S)-malate  (intracellular)
   Genes: METIG_RS00155 or MetaCyc_GIW6_31_MONOMER

7. Formate:NAD+ oxidoreductase (MNXR2200_i), EC 1.2.1.2
   formate + NAD(+) <=> NADH(2-) + CO(2)  (intracellular)
   Genes: METIG_RS03755 or METIG_RS05985 or METIG_RS05990 or MetaCyc_GIW6_1217_MONOMER

8. 5,10-Methylenetetrahydrofolate:glycine hydroxymethyltransferase (MNXR2619_i), EC 2.1.2.1
   (6R)-5,10-methylenetetrahydrofolate + H2O + glycine <=> L-serine + (6S)-5,6,7,8-tetrahydrofolate  (intracellular)
   Genes: glyA or MetaCyc_GIW6_39_MONOMER

9. L-Serine:glyoxylate aminotransferase (MNXR5465_i), EC 2.6.1.45
   L-serine + glyoxylate <=> glycine + 3-hydroxypyruvate  (intracellular)
   Genes: glyA

Genes: METIG_RS00155, MetaCyc_GIW6_31_MONOMER, METIG_RS07300, glnA, MetaCyc_GIW6_1404_MONOMER, glyA, MetaCyc_GIW6_39_MONOMER, METIG_RS03755, METIG_RS05985, METIG_RS05990, MetaCyc_GIW6_1217_MONOMER, rbcL, MetaCyc_GIW6_814_MONOMER